One subsystem of bsubtilis (hollowjellyfish0405/GEM-Analysis-gapseq-AlphaGEM-Zebrafish), a genome-scale metabolic model of an organism or community that the file does not name: 6 reactions and 7 genes.

1. L-Tryptophan:2-oxoglutarate aminotransferase, EC 2.6.1.1, 2.6.1.57, 2.6.1.27
   2-Oxoglutarate + L-Tryptophan <=> L-Glutamate + Indolepyruvate  (cytosol)
   Genes: sp_P16524_P16524 or sp_P53001_P53001 or sp_Q795M6_Q795M6
   KEGG R00684; MetaNetX MNXR104947

2. L-Phenylalanine:2-oxoglutarate aminotransferase, EC 2.6.1.57
   2-Oxoglutarate + L-Phenylalanine <=> L-Glutamate + Phenylpyruvate  (cytosol)
   Genes: sp_O31665_O31665 or sp_P16524_P16524 or sp_P39643_P39643 or sp_P53001_P53001 or sp_Q795M6_Q795M6
   MetaNetX MNXR102631

3. 5-Hydroxy-L-tryptophan:2-oxoglutarate aminotransferase, EC 2.6.1.1, 2.6.1.57, 2.6.1.27
   2-Oxoglutarate + 5-Hydroxy-L-tryptophan <=> L-Glutamate + 5-Hydroxyindolepyruvate  (cytosol)
   Genes: sp_P16524_P16524 or sp_P53001_P53001 or sp_Q795M6_Q795M6
   MetaNetX MNXR107675

4. L-arogenate hydro-lyase (decarboxylating; L-phenylalanine-forming), EC 4.2.1.51
   H+ + Pretyrosine => H2O + CO2 + L-Phenylalanine  (cytosol)
   Genes: sp_P21203_P21203
   KEGG R00691; MetaNetX MNXR95958

5. Chorismate pyruvatemutase, EC 5.4.99.5
   Chorismate => Prephenate  (cytosol)
   Genes: sp_P45744_P45744
   KEGG R01715; MetaNetX MNXR96708

6. prephenate hydro-lyase (decarboxylating; phenylpyruvate-forming), EC 4.2.1.51
   H+ + Prephenate => H2O + CO2 + Phenylpyruvate  (cytosol)
   Genes: sp_P21203_P21203
   MetaNetX MNXR103123

Genes: sp_P16524_P16524, sp_P53001_P53001, sp_Q795M6_Q795M6, sp_P21203_P21203, sp_O31665_O31665, sp_P39643_P39643, sp_P45744_P45744

Subsystem: L-phenylalanine biosynthesis I